One subsystem of Generic genome-scale metabolic model of Homo sapiens (QuantitativeBiology/ai-hackathon-humangem), a genome-scale metabolic model of Homo sapiens: 179 reactions and 4 genes (part 1 of 2).

1. cholesterol-ester plasma pool to cholesterol-ester-10,13,16,19-docosa conversion
   cholesterol-ester plasma pool → 0.0001 cholesterol-ester-10,13,16,19-docosa + 0.0001 cholesterol-ester-10,13,16-docosa + 0.0001 cholesterol-ester-10-hepta + 0.0001 cholesterol-ester-11,14,17-eico + 0.0001 cholesterol-ester-11,14-eicosa + 0.0001 cholesterol-ester-11-docose + 0.0001 cholesterol-ester-11-eico + 0.0001 cholesterol-ester-12,15,18,21-tetracosa + 0.0001 cholesterol-ester-13,16,19-doco + 0.0001 cholesterol-ester-13,16-docosa + 0.0001 cholesterol-ester-13-docose + 0.0001 cholesterol-ester-13-eicose + 0.0001 cholesterol-ester-13-octade + 0.0001 cholesterol-ester-15-tetra + 0.0041 cholesterol-ester-4,7,10,13,16,19-doco + 0.0001 cholesterol-ester-4,7,10,13,16-docosa + 0.0071 cholesteryl (5Z,8Z,11Z,14Z,17Z)-eicosapentaenoate + 0.0001 cholesterol-ester-5,8,11-eico + 0.0001 cholesterol-ester-5-tetra + 0.0001 cholesterol-ester-6,9,12,15,18,21-tetra + 0.0001 cholesterol-ester-6,9,12,15,18-tetraco + 0.0001 cholesterol-ester-6,9,12,15-octa + 0.0001 cholesterol-ester-6,9-octa + 0.0001 cholesterol-ester-7,10,13,16,19-docosa + 0.0001 cholesterol-ester-7,10,13,16-docosa + 0.0406 cholesterol-ester-7-hexa + 0.0001 cholesterol-ester-7-octade + 0.0001 cholesterol-ester-7-tetrade + 0.0001 cholesterol-ester-8,11,14,17-eico + 0.0001 cholesterol-ester-8,11-eico + 0.0001 cholesterol-ester-9,12,15,18,21-tetra + 0.0001 cholesterol-ester-9,12,15,18-tetraco + 0.0001 cholesterol-ester-9-eicose + 0.0001 cholesterol-ester-9-heptade + 0.0001 cholesterol-ester-9-octa + 0.0001 cholesterol-ester-9-tetrade + 0.0518 cholesterol-ester-arach + 0.0001 cholesterol-ester-cis-vac + 0.005 cholesterol-ester-dihomo-gamma + 0.0001 cholesterol-ester-docosa + 0.0001 cholesterol-ester-eico + 0.0001 cholesterol-ester-gamma-lin + 0.0001 cholesterol-ester-heneico + 0.0001 cholesterol-ester-hepta + 0.0001 cholesterol-ester-hexacosa + 0.0001 cholesterol-ester-hexecose + 0.0001 cholesterol-ester-laur + 0.5254 cholesterol-ester-lin + 0.0061 cholesterol-ester-linolen + 0.0081 cholesterol-ester-myrist + 0.0001 cholesterol-ester-nanode + 0.1958 cholesterol-ester-ol + 0.138 cholesterol-ester-palm + 0.0001 cholesterol-ester-palmn + 0.0001 cholesterol-ester-penta + 0.0132 cholesterol-ester-stea + 0.0001 cholesterol-ester-tetraco + 0.0001 cholesterol-ester-trico + 0.0001 cholesterol-ester-tridec  (lysosome)

2. Steryl-ester acylhydrolase, EC 3.1.1.13
   cholesterol-ester-10,13,16,19-docosa + H2O → 10,13,16,19-docosatetraenoic acid + cholesterol + H+  (lysosome)
   Genes: LIPA or CEL
   Rhea 10100; KEGG R02115

3. Steryl-ester acylhydrolase, EC 3.1.1.13
   cholesterol-ester-10,13,16-docosa + H2O → (10Z,13Z,16Z)-docosatrienoic acid + cholesterol + H+  (lysosome)
   Genes: LIPA or CEL
   Rhea 10100; KEGG R02115

4. Steryl-ester acylhydrolase, EC 3.1.1.13
   cholesterol-ester-10-hepta + H2O → (10Z)-heptadecenoic acid + cholesterol + H+  (lysosome)
   Genes: LIPA or CEL
   Rhea 10100; KEGG R02115

5. Steryl-ester acylhydrolase, EC 3.1.1.13
   cholesterol-ester-11,14,17-eico + H2O → (11Z,14Z,17Z)-eicosatrienoic acid + cholesterol + H+  (lysosome)
   Genes: LIPA or CEL
   Rhea 10100; KEGG R02115

6. Steryl-ester acylhydrolase, EC 3.1.1.13
   cholesterol-ester-11,14-eicosa + H2O → (11Z,14Z)-eicosadienoic acid + cholesterol + H+  (lysosome)
   Genes: LIPA or CEL
   Rhea 10100; KEGG R02115; MetaNetX MNXR158811

7. Steryl-ester acylhydrolase, EC 3.1.1.13
   cholesterol-ester-11-docose + H2O → cholesterol + cis-cetoleic acid + H+  (lysosome)
   Genes: LIPA or CEL
   Rhea 10100; KEGG R02115

8. Steryl-ester acylhydrolase, EC 3.1.1.13
   cholesterol-ester-11-eico + H2O → cholesterol + cis-gondoic acid + H+  (lysosome)
   Genes: LIPA or CEL
   Rhea 10100; KEGG R02115

9. Steryl-ester acylhydrolase, EC 3.1.1.13
   cholesterol-ester-12,15,18,21-tetracosa + H2O → 12,15,18,21-tetracosatetraenoic acid + cholesterol + H+  (lysosome)
   Genes: LIPA or CEL
   Rhea 10100; KEGG R02115

10. Steryl-ester acylhydrolase, EC 3.1.1.13
   cholesterol-ester-13,16,19-doco + H2O → 13,16,19-docosatrienoic acid + cholesterol + H+  (lysosome)
   Genes: LIPA or CEL
   Rhea 10100; KEGG R02115

11. Steryl-ester acylhydrolase, EC 3.1.1.13
   cholesterol-ester-13,16-docosa + H2O → (13Z,16Z)-docosadienoic acid + cholesterol + H+  (lysosome)
   Genes: LIPA or CEL
   Rhea 10100; KEGG R02115

12. Steryl-ester acylhydrolase, EC 3.1.1.13
   cholesterol-ester-13-docose + H2O → cholesterol + cis-erucic acid + H+  (lysosome)
   Genes: LIPA or CEL
   Rhea 10100; KEGG R02115; MetaNetX MNXR158790

13. Steryl-ester acylhydrolase, EC 3.1.1.13
   cholesterol-ester-13-eicose + H2O → (13Z)-eicosenoic acid + cholesterol + H+  (lysosome)
   Genes: LIPA or CEL
   Rhea 10100; KEGG R02115

14. Steryl-ester acylhydrolase, EC 3.1.1.13
   cholesterol-ester-13-octade + H2O → (13Z)-octadecenoic acid + cholesterol + H+  (lysosome)
   Genes: LIPA or CEL
   Rhea 10100; KEGG R02115

15. Steryl-ester acylhydrolase, EC 3.1.1.13
   cholesterol-ester-15-tetra + H2O → cholesterol + H+ + nervonic acid  (lysosome)
   Genes: LIPA or CEL
   Rhea 10100; KEGG R02115

16. Steryl-ester acylhydrolase, EC 3.1.1.13
   cholesterol-ester-4,7,10,13,16,19-doco + H2O → cholesterol + DHA + H+  (lysosome)
   Genes: LIPA or CEL
   Rhea 10100; KEGG R02115

17. Steryl-ester acylhydrolase, EC 3.1.1.13
   cholesterol-ester-4,7,10,13,16-docosa + H2O → (4Z,7Z,10Z,13Z,16Z)-DPA + cholesterol + H+  (lysosome)
   Genes: LIPA or CEL
   Rhea 10100; KEGG R02115

18. Steryl-ester acylhydrolase, EC 3.1.1.13
   cholesteryl (5Z,8Z,11Z,14Z,17Z)-eicosapentaenoate + H2O → cholesterol + EPA + H+  (lysosome)
   Genes: LIPA or CEL
   Rhea 10100; KEGG R02115; MetaNetX MNXR158799

19. Steryl-ester acylhydrolase, EC 3.1.1.13
   cholesterol-ester-5,8,11-eico + H2O → cholesterol + H+ + mead acid  (lysosome)
   Genes: LIPA or CEL
   Rhea 10100; KEGG R02115

20. Steryl-ester acylhydrolase, EC 3.1.1.13
   cholesterol-ester-5-tetra + H2O → cholesterol + H+ + physeteric acid  (lysosome)
   Genes: LIPA or CEL
   Rhea 10100; KEGG R02115

21. Steryl-ester acylhydrolase, EC 3.1.1.13
   cholesterol-ester-6,9,12,15,18,21-tetra + H2O → (6Z,9Z,12Z,15Z,18Z,21Z)-THA + cholesterol + H+  (lysosome)
   Genes: LIPA or CEL
   Rhea 10100; KEGG R02115

22. Steryl-ester acylhydrolase, EC 3.1.1.13
   cholesterol-ester-6,9,12,15,18-tetraco + H2O → (6Z,9Z,12Z,15Z,18Z)-TPA + cholesterol + H+  (lysosome)
   Genes: LIPA or CEL
   Rhea 10100; KEGG R02115

23. Steryl-ester acylhydrolase, EC 3.1.1.13
   cholesterol-ester-6,9,12,15-octa + H2O → cholesterol + H+ + stearidonic acid  (lysosome)
   Genes: LIPA or CEL
   Rhea 10100; KEGG R02115

24. Steryl-ester acylhydrolase, EC 3.1.1.13
   cholesterol-ester-6,9-octa + H2O → (6Z,9Z)-octadecadienoic acid + cholesterol + H+  (lysosome)
   Genes: LIPA or CEL
   Rhea 10100; KEGG R02115

25. Steryl-ester acylhydrolase, EC 3.1.1.13
   cholesterol-ester-7,10,13,16,19-docosa + H2O → cholesterol + DPA + H+  (lysosome)
   Genes: LIPA or CEL
   Rhea 10100; KEGG R02115; MetaNetX MNXR158800

26. Steryl-ester acylhydrolase, EC 3.1.1.13
   cholesterol-ester-7,10,13,16-docosa + H2O → adrenic acid + cholesterol + H+  (lysosome)
   Genes: LIPA or CEL
   Rhea 10100; KEGG R02115

27. Steryl-ester acylhydrolase, EC 3.1.1.13
   cholesterol-ester-7-hexa + H2O → 7-palmitoleic acid + cholesterol + H+  (lysosome)
   Genes: LIPA or CEL
   Rhea 10100; KEGG R02115

28. Steryl-ester acylhydrolase, EC 3.1.1.13
   cholesterol-ester-7-octade + H2O → (7Z)-octadecenoic acid + cholesterol + H+  (lysosome)
   Genes: LIPA or CEL
   Rhea 10100; KEGG R02115

29. Steryl-ester acylhydrolase, EC 3.1.1.13
   cholesterol-ester-7-tetrade + H2O → (7Z)-tetradecenoic acid + cholesterol + H+  (lysosome)
   Genes: LIPA or CEL
   Rhea 10100; KEGG R02115

30. Steryl-ester acylhydrolase, EC 3.1.1.13
   cholesterol-ester-8,11,14,17-eico + H2O → cholesterol + H+ + omega-3-arachidonic acid  (lysosome)
   Genes: LIPA or CEL
   Rhea 10100; KEGG R02115

31. Steryl-ester acylhydrolase, EC 3.1.1.13
   cholesterol-ester-8,11-eico + H2O → 8,11-eicosadienoic acid + cholesterol + H+  (lysosome)
   Genes: LIPA or CEL
   Rhea 10100; KEGG R02115

32. Steryl-ester acylhydrolase, EC 3.1.1.13
   cholesterol-ester-9,12,15,18,21-tetra + H2O → (9Z,12Z,15Z,18Z,21Z)-TPA + cholesterol + H+  (lysosome)
   Genes: LIPA or CEL
   Rhea 10100; KEGG R02115

33. Steryl-ester acylhydrolase, EC 3.1.1.13
   cholesterol-ester-9,12,15,18-tetraco + H2O → (9Z,12Z,15Z,18Z)-TTA + cholesterol + H+  (lysosome)
   Genes: LIPA or CEL
   Rhea 10100; KEGG R02115

34. Steryl-ester acylhydrolase, EC 3.1.1.13
   cholesterol-ester-9-eicose + H2O → 9-eicosenoic acid + cholesterol + H+  (lysosome)
   Genes: LIPA or CEL
   Rhea 10100; KEGG R02115

35. Steryl-ester acylhydrolase, EC 3.1.1.13
   cholesterol-ester-9-heptade + H2O → 9-heptadecylenic acid + cholesterol + H+  (lysosome)
   Genes: LIPA or CEL
   Rhea 10100; KEGG R02115

36. Steryl-ester acylhydrolase, EC 3.1.1.13
   cholesterol-ester-9-octa + H2O → cholesterol + elaidate + H+  (lysosome)
   Genes: LIPA or CEL
   Rhea 10100; KEGG R02115

37. Steryl-ester acylhydrolase, EC 3.1.1.13
   cholesterol-ester-9-tetrade + H2O → (9E)-tetradecenoic acid + cholesterol + H+  (lysosome)
   Genes: LIPA or CEL
   Rhea 10100; KEGG R02115

38. Steryl-ester acylhydrolase, EC 3.1.1.13
   cholesterol-ester-arach + H2O → arachidonate + cholesterol + H+  (lysosome)
   Genes: LIPA or CEL
   Evidence: PMID 11230747, 8112342
   Rhea 10100; KEGG R02115; MetaNetX MNXR105451

39. Steryl-ester acylhydrolase, EC 3.1.1.13
   cholesterol-ester-cis-vac + H2O → cholesterol + cis-vaccenic acid + H+  (lysosome)
   Genes: LIPA or CEL
   Rhea 10100; KEGG R02115

40. Steryl-ester acylhydrolase, EC 3.1.1.13
   cholesterol-ester-dihomo-gamma + H2O → cholesterol + dihomo-gamma-linolenate + H+  (lysosome)
   Genes: LIPA or CEL
   Rhea 10100; KEGG R02115; MetaNetX MNXR158806

41. Steryl-ester acylhydrolase, EC 3.1.1.13
   cholesterol-ester-docosa + H2O → behenic acid + cholesterol + H+  (lysosome)
   Genes: LIPA or CEL
   Rhea 10100; KEGG R02115; MetaNetX MNXR158789

42. Steryl-ester acylhydrolase, EC 3.1.1.13
   cholesterol-ester-eico + H2O → cholesterol + eicosanoate + H+  (lysosome)
   Genes: LIPA or CEL
   Rhea 10100; KEGG R02115; MetaNetX MNXR158782

43. Steryl-ester acylhydrolase, EC 3.1.1.13
   cholesterol-ester-gamma-lin + H2O → cholesterol + gamma-linolenate + H+  (lysosome)
   Genes: LIPA or CEL
   Rhea 10100; KEGG R02115

44. Steryl-ester acylhydrolase, EC 3.1.1.13
   cholesterol-ester-heneico + H2O → cholesterol + H+ + heneicosanoic acid  (lysosome)
   Genes: LIPA or CEL
   Rhea 10100; KEGG R02115

45. Steryl-ester acylhydrolase, EC 3.1.1.13
   cholesterol-ester-hepta + H2O → cholesterol + H+ + margaric acid  (lysosome)
   Genes: LIPA or CEL
   Rhea 10100; KEGG R02115; MetaNetX MNXR158774

46. Steryl-ester acylhydrolase, EC 3.1.1.13
   cholesterol-ester-hexacosa + H2O → cerotic acid + cholesterol + H+  (lysosome)
   Genes: LIPA or CEL
   Rhea 10100; KEGG R02115

47. Steryl-ester acylhydrolase, EC 3.1.1.13
   cholesterol-ester-hexecose + H2O → cholesterol + H+ + ximenic acid  (lysosome)
   Genes: LIPA or CEL
   Rhea 10100; KEGG R02115

48. Steryl-ester acylhydrolase, EC 3.1.1.13
   cholesterol-ester-laur + H2O → cholesterol + H+ + lauric acid  (lysosome)
   Genes: LIPA or CEL
   Rhea 10100; KEGG R02115; MetaNetX MNXR158766

49. Steryl-ester acylhydrolase, EC 3.1.1.13
   cholesterol-ester-lin + H2O → cholesterol + H+ + linoleate  (lysosome)
   Genes: LIPA or CEL
   Evidence: PMID 11230747, 8112342
   Rhea 10100; KEGG R02115; MetaNetX MNXR105448

50. Steryl-ester acylhydrolase, EC 3.1.1.13
   cholesterol-ester-linolen + H2O → cholesterol + H+ + linolenate  (lysosome)
   Genes: LIPA or CEL
   Rhea 10100; KEGG R02115

51. Steryl-ester acylhydrolase, EC 3.1.1.13
   cholesterol-ester-myrist + H2O → cholesterol + H+ + myristic acid  (lysosome)
   Genes: LIPA or CEL
   Rhea 10100; KEGG R02115; MetaNetX MNXR158768

52. cholesterol-ester plasma pool to cholesterol-ester-10,13,16,19-docosa conversion
   cholesterol-ester plasma pool ⇌ 0.0001 cholesterol-ester-10,13,16,19-docosa + 0.0001 cholesterol-ester-10,13,16-docosa + 0.0001 cholesterol-ester-10-hepta + 0.0001 cholesterol-ester-11,14,17-eico + 0.0001 cholesterol-ester-11,14-eicosa + 0.0001 cholesterol-ester-11-docose + 0.0001 cholesterol-ester-11-eico + 0.0001 cholesterol-ester-12,15,18,21-tetracosa + 0.0001 cholesterol-ester-13,16,19-doco + 0.0001 cholesterol-ester-13,16-docosa + 0.0001 cholesterol-ester-13-docose + 0.0001 cholesterol-ester-13-eicose + 0.0001 cholesterol-ester-13-octade + 0.0001 cholesterol-ester-15-tetra + 0.0041 cholesterol-ester-4,7,10,13,16,19-doco + 0.0001 cholesterol-ester-4,7,10,13,16-docosa + 0.0071 cholesteryl (5Z,8Z,11Z,14Z,17Z)-eicosapentaenoate + 0.0001 cholesterol-ester-5,8,11-eico + 0.0001 cholesterol-ester-5-tetra + 0.0001 cholesterol-ester-6,9,12,15,18,21-tetra + 0.0001 cholesterol-ester-6,9,12,15,18-tetraco + 0.0001 cholesterol-ester-6,9,12,15-octa + 0.0001 cholesterol-ester-6,9-octa + 0.0001 cholesterol-ester-7,10,13,16,19-docosa + 0.0001 cholesterol-ester-7,10,13,16-docosa + 0.0406 cholesterol-ester-7-hexa + 0.0001 cholesterol-ester-7-octade + 0.0001 cholesterol-ester-7-tetrade + 0.0001 cholesterol-ester-8,11,14,17-eico + 0.0001 cholesterol-ester-8,11-eico + 0.0001 cholesterol-ester-9,12,15,18,21-tetra + 0.0001 cholesterol-ester-9,12,15,18-tetraco + 0.0001 cholesterol-ester-9-eicose + 0.0001 cholesterol-ester-9-heptade + 0.0001 cholesterol-ester-9-octa + 0.0001 cholesterol-ester-9-tetrade + 0.0518 cholesterol-ester-arach + 0.0001 cholesterol-ester-cis-vac + 0.005 cholesterol-ester-dihomo-gamma + 0.0001 cholesterol-ester-docosa + 0.0001 cholesterol-ester-eico + 0.0001 cholesterol-ester-gamma-lin + 0.0001 cholesterol-ester-heneico + 0.0001 cholesterol-ester-hepta + 0.0001 cholesterol-ester-hexacosa + 0.0001 cholesterol-ester-hexecose + 0.0001 cholesterol-ester-laur + 0.5254 cholesterol-ester-lin + 0.0061 cholesterol-ester-linolen + 0.0081 cholesterol-ester-myrist + 0.0001 cholesterol-ester-nanode + 0.1958 cholesterol-ester-ol + 0.138 cholesterol-ester-palm + 0.0001 cholesterol-ester-palmn + 0.0001 cholesterol-ester-penta + 0.0132 cholesterol-ester-stea + 0.0001 cholesterol-ester-tetraco + 0.0001 cholesterol-ester-trico + 0.0001 cholesterol-ester-tridec  (endoplasmic reticulum)

53. Steryl-ester acylhydrolase, EC 3.1.1.13
   cholesterol-ester-10,13,16,19-docosa + H2O → 10,13,16,19-docosatetraenoic acid + cholesterol + H+  (endoplasmic reticulum)
   Genes: LIPA or CEL
   Rhea 10100; KEGG R02115

54. Acyl-CoA:cholesterol O-acyltransferase, EC 2.3.1.26
   cholesterol + lauroyl-CoA → cholesterol-ester-laur + CoA  (endoplasmic reticulum)
   Genes: SOAT1 or SOAT2
   Rhea 17729; KEGG R01461; MetaNetX MNXR158719

55. Steryl-ester acylhydrolase, EC 3.1.1.13
   cholesterol-ester-laur + H2O → cholesterol + H+ + lauric acid  (endoplasmic reticulum)
   Genes: LIPA or CEL
   Rhea 10100; KEGG R02115; MetaNetX MNXR158766

56. Acyl-CoA:cholesterol O-acyltransferase, EC 2.3.1.26
   cholesterol + tridecanoyl-CoA → cholesterol-ester-tridec + CoA  (endoplasmic reticulum)
   Genes: SOAT1 or SOAT2
   Rhea 17729; KEGG R01461

57. Steryl-ester acylhydrolase, EC 3.1.1.13
   cholesterol-ester-tridec + H2O → cholesterol + H+ + tridecylic acid  (endoplasmic reticulum)
   Genes: LIPA or CEL
   Rhea 10100; KEGG R02115

58. Acyl-CoA:cholesterol O-acyltransferase, EC 2.3.1.26
   cholesterol + myristoyl-CoA → cholesterol-ester-myrist + CoA  (endoplasmic reticulum)
   Genes: SOAT1 or SOAT2
   Rhea 17729; KEGG R01461; MetaNetX MNXR158721

59. Steryl-ester acylhydrolase, EC 3.1.1.13
   cholesterol-ester-myrist + H2O → cholesterol + H+ + myristic acid  (endoplasmic reticulum)
   Genes: LIPA or CEL
   Rhea 10100; KEGG R02115; MetaNetX MNXR158768

60. Acyl-CoA:cholesterol O-acyltransferase, EC 2.3.1.26
   (9E)-tetradecenoyl-CoA + cholesterol → cholesterol-ester-9-tetrade + CoA  (endoplasmic reticulum)
   Genes: SOAT1 or SOAT2
   Rhea 17729; KEGG R01461

61. Steryl-ester acylhydrolase, EC 3.1.1.13
   cholesterol-ester-9-tetrade + H2O → (9E)-tetradecenoic acid + cholesterol + H+  (endoplasmic reticulum)
   Genes: LIPA or CEL
   Rhea 10100; KEGG R02115

62. Acyl-CoA:cholesterol O-acyltransferase, EC 2.3.1.26
   (7Z)-tetradecenoyl-CoA + cholesterol → cholesterol-ester-7-tetrade + CoA  (endoplasmic reticulum)
   Genes: SOAT1 or SOAT2
   Rhea 17729; KEGG R01461

63. Steryl-ester acylhydrolase, EC 3.1.1.13
   cholesterol-ester-7-tetrade + H2O → (7Z)-tetradecenoic acid + cholesterol + H+  (endoplasmic reticulum)
   Genes: LIPA or CEL
   Rhea 10100; KEGG R02115

64. Acyl-CoA:cholesterol O-acyltransferase, EC 2.3.1.26
   5-tetradecenoyl-CoA + cholesterol → cholesterol-ester-5-tetra + CoA  (endoplasmic reticulum)
   Genes: SOAT1 or SOAT2
   Rhea 17729; KEGG R01461

65. Steryl-ester acylhydrolase, EC 3.1.1.13
   cholesterol-ester-5-tetra + H2O → cholesterol + H+ + physeteric acid  (endoplasmic reticulum)
   Genes: LIPA or CEL
   Rhea 10100; KEGG R02115

66. Acyl-CoA:cholesterol O-acyltransferase, EC 2.3.1.26
   cholesterol + pentadecanoyl-CoA → cholesterol-ester-penta + CoA  (endoplasmic reticulum)
   Genes: SOAT1 or SOAT2
   Rhea 17729; KEGG R01461

67. Steryl-ester acylhydrolase, EC 3.1.1.13
   cholesterol-ester-penta + H2O → cholesterol + H+ + pentadecylic acid  (endoplasmic reticulum)
   Genes: LIPA or CEL
   Rhea 10100; KEGG R02115; MetaNetX MNXR158772

68. Acyl-CoA:cholesterol O-acyltransferase, EC 2.3.1.26
   cholesterol + palmitoyl-CoA → cholesterol-ester-palm + CoA  (endoplasmic reticulum)
   Genes: SOAT1 or SOAT2
   Evidence: PMID 2760547, 7822296, 9242919
   Rhea 42792, 17729; KEGG R01461; MetaNetX MNXR189066

69. Steryl-ester acylhydrolase, EC 3.1.1.13
   cholesterol-ester-palm + H2O → cholesterol + H+ + palmitate  (endoplasmic reticulum)
   Genes: LIPA or CEL
   Evidence: PMID 11230747, 8112342
   Rhea 10100; KEGG R02115; MetaNetX MNXR105445

70. Acyl-CoA:cholesterol O-acyltransferase, EC 2.3.1.26
   7-hexadecenoyl-CoA + cholesterol → cholesterol-ester-7-hexa + CoA  (endoplasmic reticulum)
   Genes: SOAT1 or SOAT2
   Rhea 17729; KEGG R01461

71. Steryl-ester acylhydrolase, EC 3.1.1.13
   cholesterol-ester-7-hexa + H2O → 7-palmitoleic acid + cholesterol + H+  (endoplasmic reticulum)
   Genes: LIPA or CEL
   Rhea 10100; KEGG R02115

72. Acyl-CoA:cholesterol O-acyltransferase, EC 2.3.1.26
   cholesterol + palmitoleoyl-CoA → cholesterol-ester-palmn + CoA  (endoplasmic reticulum)
   Genes: SOAT1 or SOAT2
   Evidence: PMID 2760547, 7822296, 9242919
   Rhea 17729; KEGG R01461

73. Steryl-ester acylhydrolase, EC 3.1.1.13
   cholesterol-ester-palmn + H2O → cholesterol + H+ + palmitolate  (endoplasmic reticulum)
   Genes: LIPA or CEL
   Evidence: PMID 11230747, 8112342
   Rhea 10100; KEGG R02115; MetaNetX MNXR105446

74. Acyl-CoA:cholesterol O-acyltransferase, EC 2.3.1.26
   cholesterol + heptadecanoyl-CoA → cholesterol-ester-hepta + CoA  (endoplasmic reticulum)
   Genes: SOAT1 or SOAT2
   Rhea 17729; KEGG R01461; MetaNetX MNXR158727

75. Steryl-ester acylhydrolase, EC 3.1.1.13
   cholesterol-ester-hepta + H2O → cholesterol + H+ + margaric acid  (endoplasmic reticulum)
   Genes: LIPA or CEL
   Rhea 10100; KEGG R02115; MetaNetX MNXR158774

76. Acyl-CoA:cholesterol O-acyltransferase, EC 2.3.1.26
   (10Z)-heptadecenoyl-CoA + cholesterol → cholesterol-ester-10-hepta + CoA  (endoplasmic reticulum)
   Genes: SOAT1 or SOAT2
   Rhea 17729; KEGG R01461

77. Steryl-ester acylhydrolase, EC 3.1.1.13
   cholesterol-ester-10-hepta + H2O → (10Z)-heptadecenoic acid + cholesterol + H+  (endoplasmic reticulum)
   Genes: LIPA or CEL
   Rhea 10100; KEGG R02115

78. Acyl-CoA:cholesterol O-acyltransferase, EC 2.3.1.26
   9-heptadecenoyl-CoA + cholesterol → cholesterol-ester-9-heptade + CoA  (endoplasmic reticulum)
   Genes: SOAT1 or SOAT2
   Rhea 17729; KEGG R01461

79. Steryl-ester acylhydrolase, EC 3.1.1.13
   cholesterol-ester-9-heptade + H2O → 9-heptadecylenic acid + cholesterol + H+  (endoplasmic reticulum)
   Genes: LIPA or CEL
   Rhea 10100; KEGG R02115

80. Acyl-CoA:cholesterol O-acyltransferase, EC 2.3.1.26
   cholesterol + stearoyl-CoA → cholesterol-ester-stea + CoA  (endoplasmic reticulum)
   Genes: SOAT1 or SOAT2
   Evidence: PMID 2760547, 7822296, 9242919
   Rhea 42812, 17729; KEGG R01461; MetaNetX MNXR190364

81. Steryl-ester acylhydrolase, EC 3.1.1.13
   cholesterol-ester-stea + H2O → cholesterol + H+ + stearate  (endoplasmic reticulum)
   Genes: LIPA or CEL
   Evidence: PMID 11230747, 8112342
   Rhea 10100; KEGG R02115; MetaNetX MNXR163356

82. Acyl-CoA:cholesterol O-acyltransferase, EC 2.3.1.26
   (13Z)-octadecenoyl-CoA + cholesterol → cholesterol-ester-13-octade + CoA  (endoplasmic reticulum)
   Genes: SOAT1 or SOAT2
   Rhea 17729; KEGG R01461

83. Steryl-ester acylhydrolase, EC 3.1.1.13
   cholesterol-ester-13-octade + H2O → (13Z)-octadecenoic acid + cholesterol + H+  (endoplasmic reticulum)
   Genes: LIPA or CEL
   Rhea 10100; KEGG R02115

Subsystem: Formation and hydrolysis of cholesterol esters